MIT1002_MajorityRule_SEED_model (C-CoMP-STC/GEM-mit1002): molybdenum cofactor biosynthesis
Organism: Alteromonas macleodii
8 reactions and 8 genes.
The model file names no subsystems; reactions are grouped by the subsystem or pathway that their identifiers have in BiGG, VMH, KEGG or MetaCyc, so a group may be only a fragment of its pathway.

reaction | equation | compartment | EC | gene rule | PMID
rxn21729_c0: adenylyltransferase and sulfurtransferase MOCS3 | PPi + Carboxyadenylated-MPT-synthases -> ATP + MPT Synthases | cytosol_0 | 2.7.7.80 | MIT1002_02331 or MIT1002_00095 | -
rxn24830_c0: thiocarboxylated molybdopterin synthase cyclic pyranopterin monophosphate sulfurtransferase | Molybdopterin + 2 MPT Synthases -> H2O + 8-amino-2,12,12-trihydroxy-4,4a,5a,6,9,10,11,11a,12,12a-decahydro-[1,3,2]dioxaphosphinino[4',5':5,6]pyrano[3,2-g]pteridine 2-oxide + 2 Thiocarboxylated-MPT-synthases | cytosol_0 | 2.8.1.12 | MIT1002_02327 | -
rxn41896_c0 | H2O + 8-amino-2,12,12-trihydroxy-4,4a,5a,6,9,10,11,11a,12,12a-decahydro-[1,3,2]dioxaphosphinino[4',5':5,6]pyrano[3,2-g]pteridine 2-oxide + 2 Thiocarboxylated-MPT-synthases <-> 4 H+ + Molybdopterin + 2 C-terminal Gly-Gly residue | cytosol_0 | 2.8.1.12 | MIT1002_02327 | -
rxn16574_c0: ATP:molybdopterin adenylyltransferase | ATP + Molybdopterin <-> PPi + 5'-O-{[({[(5aR,8R,9aR)-2-amino-4-oxo-6-sulfanyl-7-sulfido-3,5,5a,8,9a,10-hexahydro-4H-pyrano[3,2-g]pteridin-8-yl]methoxy}phosphinato)oxy]phosphinato}adenosine | cytosol_0 | 2.7.7.75 | MIT1002_02330 | -
rxn16583_c0: adenylyl molybdopterin molybdate molybdate transferase AMP forming | H+ + Molybdate + 5'-O-{[({[(5aR,8R,9aR)-2-amino-4-oxo-6-sulfanyl-7-sulfido-3,5,5a,8,9a,10-hexahydro-4H-pyrano[3,2-g]pteridin-8-yl]methoxy}phosphinato)oxy]phosphinato}adenosine -> H2O + AMP + Mo-molybdopterin | cytosol_0 | 2.10.1.1 | MIT1002_02232 | -
rxn45996_c0 | H2O + (8S)-3',8-cyclo-7,8-dihydroguanosine 5'-triphosphate <-> PPi + 8-amino-2,12,12-trihydroxy-4,4a,5a,6,9,10,11,11a,12,12a-decahydro-[1,3,2]dioxaphosphinino[4',5':5,6]pyrano[3,2-g]pteridine 2-oxide | cytosol_0 | 4.6.1.17 | MIT1002_02329 | -
rxn45425_c0 | S-Adenosyl-L-methionine + GTP + A(H2) <-> L-Methionine + H+ + 5'-Deoxyadenosine + an oxidized electron carrier + (8S)-3',8-cyclo-7,8-dihydroguanosine 5'-triphosphate | cytosol_0 | 4.1.99.22 | MIT1002_01395 | -
rxn26037_c0: IscS | L-Cysteine + -Cys- <-> L-Alanine + 3-disulfanylalanine residue | cytosol_0 | 2.8.1.7 | MIT1002_02797 | -